359787.11 (emmamglass/PATHGENN): Nitrotoluene degradation
Organism: Staphylococcus aureus subsp. aureus JH1
4 reactions and 2 genes.
The model file names no subsystems; reactions are grouped by the subsystem or pathway that their identifiers have in BiGG, VMH, KEGG or MetaCyc, so a group may be only a fragment of its pathway.
Identifiers like pbj:VN24_21995 are KEGG genes, often of other species, which seem to stand in for this genome's matching genes.

1. acetyl-CoA:2,4-diamino-6-nitrotoluene N-acetyltransferase (rxn07826_c), EC 2.3.1.5
   2,4-Diamino-6-nitrotoluene + Acetyl-CoA → 4-Acetamido-2-amino-6-nitrotoluene + CoA  (cytosol)
   Genes: pbj:VN24_21995

2. rxn07804 (rxn07804_c), EC 1.-.-.-
   Trinitrotoluene + 2 NADPH + 2 H+ ⇌ 4-Hydroxylamino-2,6-dinitrotoluene + H2O + 2 NADP  (cytosol)
   Genes: mmw:Mmwyl1_3894

3. rxn07807 (rxn07807_c), EC 1.-.-.-
   2 NADH + 2 H+ + Trinitrotoluene ⇌ H2O + 2 NAD + 4-Hydroxylamino-2,6-dinitrotoluene  (cytosol)
   Genes: mmw:Mmwyl1_3894

4. rxn07832 (rxn07832_c), EC 1.-.-.-
   2 NADH + 2 H+ + Trinitrotoluene ⇌ 2-Hydroxylamino-4,6-dinitrotoluene + H2O + 2 NAD  (cytosol)
   Genes: mmw:Mmwyl1_3894